Organism: Saccharomyces cerevisiae
Category: Metabolite Pathway / Metabolic

Summary
The biosynthesis of cardiolipin (CL) begins in the endoplasmic reticulum. Glycerone phosphate interacts with an NADPH resulting in the release of NADP and glycerol 3-phosphate. Glycerol 3-phosphate reacts with glycerol-3-phosphate O-acyltransferase resulting in the release of 1-acyl-sn-glycerol 3-phosphate (lysophosphatidic acid or LysoPA). The resulting compound reacts with an acyl-CoA via lysophosphatidate acyltransferase, resulting in the release of a phosphatidic acid (PA or 1,2-diacyl-sn-glycerol 3-phosphate). Phosphatidic acid is transported to the mitochondrial outer membrane. Once in, it gets transported into the mitochondrial inner membrane. The phosphatidic acid reacts with cytidine triphosphate through a phosphatidate cytidyltransferase resulting in the release of a CDP-diacylglycerol (CDP-DG). The resulting compound reacts with a glycerol 3-phosphate through a CDP-diacylglycerol-glycerol-3-phosphate 3-phosphatidyltransferase resulting in the release of cytidine monophosphate and phosphatidylglycerophosphate (PGP). PGP reacts with phosphatidylglycerophosphatase GEP4 resulting in the release of phosphatidylglycerol (PG). PG reacts with a CDP-DG through a cardiolipin synthase resulting in the release of CL and cytidine monophosphate. Cardiolipin remodelling begins with the removal of an acyl chain to form 1-monolysocardiolipin (1-MLCL) via the lipase Cld1p. This is followed by the enzyme Taz1p transferring an acyl chain from a phospholipid (e.g. phosphatidylcholine) to reform cardiolipin.

Reactions
1. Hydrogen Ion + Glycerone phosphate + NADPH => NADP + Glycerol 3-phosphate
2. (2E)-Hexadecenoyl-CoA + Glycerol 3-phosphate => Coenzyme A + 1-palmitoylglycerol 3-phosphate; enzyme: Glycerol-3-phosphate O-acyltransferase (GPT2, SCT1)
3. Palmityl-CoA + 1-palmitoylglycerol 3-phosphate => Coenzyme A + PA(10:0/14:1(9Z)); enzyme: oleoyl-CoA: lysophosphatidate acyltransferase (LOA1, ALE1, TGL4, SLC1, TGL5)
4. Transport: PA(10:0/14:1(9Z)) [Endoplasmic Reticulum] => PA(10:0/14:1(9Z)) [Mitochondrial Outer Membrane]; transporter: ERMES COMPLEX (MMM1, MDM12, MDM10, MDM34)
5. Transport: PA(10:0/14:1(9Z)) [Mitochondrial Outer Membrane] => PA(10:0/14:1(9Z)) [Inner Membrane]; transporter: Ups1/Mdm35p heterodimer (UPS1, MDM35)
6. Cytidine triphosphate + PA(10:0/14:1(9Z)) + Hydrogen Ion => CDP-DG(10:0/14:1(9Z)) + Pyrophosphate; enzyme: Phosphatidate cytidylyltransferase (CDS1, TAM41); EC 2.7.7.41
7. CDP-DG(10:0/14:1(9Z)) + Glycerol 3-phosphate => Cytidine monophosphate + PGP(16:0/16:0) + Hydrogen Ion; enzyme: CDP-diacylglycerol--glycerol-3-phosphate 3-phosphatidyltransferase (PGS1); EC 2.7.8.5
8. Water + PGP(16:0/16:0) => PG(16:0/16:0) + Phosphate; enzyme: Phosphatidylglycerophosphatase GEP4, mitochondrial (GEP4); EC 3.1.3.27
9. PG(16:0/16:0) + CDP-DG(22:0/26:1(9Z)) => Cytidine monophosphate + Hydrogen Ion + CL(10:0/14:1(9Z)/22:0/26:1(9Z)); enzyme: Cardiolipin synthase (CMP-forming) (CRD1); EC 2.7.8.41
10. CL(10:0/14:1(9Z)/22:0/26:1(9Z)) => CL(10:0/14:1(9Z)/22:0/26:1(9Z)) (the change is not specified)
11. CL(10:0/14:1(9Z)/22:0/26:1(9Z)) => 1-MLCL(0:0/10:0/14:1(9Z)/22:0); enzyme: lipase Cldp1 (CENPK1137D_3078)
12. 1-MLCL(0:0/10:0/14:1(9Z)/22:0) => 2-MLCL(10:0/14:1(9Z)/22:0/0:0)
13. 2-MLCL(10:0/14:1(9Z)/22:0/0:0) => 2-MLCL(10:0/14:1(9Z)/22:0/0:0) (the change is not specified)
14. 2-MLCL(10:0/14:1(9Z)/22:0/0:0) => CL(10:0/14:1(9Z)/22:0/26:1(9Z)); enzyme: transacylase Taz1p (CENPK1137D_1833)

Proteins
Glycerol-3-phosphate O-acyltransferase 2 (GPT2, P36148); Glycerol-3-phosphate O-acyltransferase 1 (SCT1, P32784); acyl-CoA:lyso-phospholipid acyltransferase (ALE1, Q08548); Probable 1-acyl-sn-glycerol-3-phosphate acyltransferase (SLC1, P33333); Lipase 4 (TGL4, P36165); Lysophosphatidic acid:oleoyl-CoA acyltransferase 1 (LOA1, Q06508); Lipase 5 (TGL5, Q12043); CDP-diacylglycerol--glycerol-3-phosphate 3-phosphatidyltransferase (PGS1, P25578); Phosphatidate cytidylyltransferase, mitochondrial (TAM41, P53230); Phosphatidylglycerophosphatase GEP4, mitochondrial (GEP4, P38812); Protein UPS1, mitochondrial (UPS1, Q05776); Mitochondrial distribution and morphology protein 34 (MDM34, P53083); Phosphatidate cytidylyltransferase (CDS1, P38221); Mitochondrial distribution and morphology protein 35 (MDM35, O60200); Maintenance of mitochondrial morphology protein 1 (MMM1, P41800); Mitochondrial distribution and morphology protein 10 (MDM10, P18409); Mitochondrial distribution and morphology protein 12 (MDM12, Q92328); Cardiolipin synthase (CMP-forming) (CRD1, Q07560); lipase Cldp1 (CENPK1137D_3078, N1P9W4); transacylase Taz1p (CENPK1137D_1833, N1NWI7)

Metabolites
(2E)-Hexadecenoyl-CoA; 1-MLCL(0:0/10:0/14:1(9Z)/22:0); 1-palmitoylglycerol 3-phosphate; 2-MLCL(10:0/14:1(9Z)/22:0/0:0); CDP-DG(10:0/14:1(9Z)); CDP-DG(22:0/26:1(9Z)); CL(10:0/14:1(9Z)/22:0/26:1(9Z)); Coenzyme A; Cytidine monophosphate; Cytidine triphosphate; Glycerol 3-phosphate; Glycerone phosphate; Hydrogen Ion; NADP; NADPH; PA(10:0/14:1(9Z)); PG(16:0/16:0); PGP(16:0/16:0); Palmityl-CoA; Phosphate; Pyrophosphate; Water

References
PMID 8196651, PMID 7961476, PMID 15210723, PMID 7476212, PMID 8789261, PMID 9169874, PMID 11544256, PMID 8196765, PMID 24374639, PMID 7608137, PMID 1332308, PMID 8972579, PMID 8203164

Pathway: Cardiolipin Biosynthesis CL(10:0/14:1(9Z)/22:0/26:1(9Z)) (SMP0003921, PW004719)